Alanine and aspartate metabolism in Staphylococcus aureus M0001
Subsystem of AGORA2 Staphylococcus aureus M0001, a genome-scale metabolic model of Staphylococcus aureus M0001, version 2.01. It holds 8 reactions and 8 genes.

1. L-alanine dehydrogenase (ALAD_L), EC 1.4.1.1
   L-alanine + H2O + NAD+ -> H+ + NADH + Ammonium + Pyruvate  (cytosol)
   Genes: 1157004.3.2092.peg or 1157004.3.2361.peg

2. Alanine Racemase (ALAR), EC 5.1.1.1
   L-alanine <-> D-alanine  (cytosol)
   Genes: 1157004.3.12.peg
   Rhea 20252; KEGG R00401; MetaNetX MNXR95693

3. D-alanine--D-alanine ligase (EC 6.3.2.4) (ALAALA)
   2 D-alanine + ATP -> ADP + D-Alanyl-D-alanine + H+ + phosphate  (cytosol)
   MetaNetX MNXR614

4. Argininosuccinate Lyase (ARGSL), EC 4.3.2.1
   N(omega)-(L-Arginino)succinate <-> L-arginine + Fumarate  (cytosol)
   Genes: 1157004.3.1610_26.peg or 1157004.3.2557_25.peg
   Rhea 24023; KEGG R01086; MetaNetX MNXR95948

5. Argininosuccinate Synthase (ARGSS), EC 6.3.4.5
   L-aspartate + ATP + L-citrulline -> AMP + N(omega)-(L-Arginino)succinate + H+ + Diphosphate  (cytosol)
   Genes: 1157004.3.1611_23.peg
   Rhea 10935; KEGG R01954; MetaNetX MNXR95949

6. Asparagine Synthase (Glutamine-Hydrolysing) (ASNS1), EC 6.3.5.4
   L-aspartate + ATP + L-glutamine + H2O -> AMP + L-asparagine + L-glutamate + H+ + Diphosphate  (cytosol)
   Rhea 12231; KEGG R00578; MetaNetX MNXR96059

7. L-Asparagine Amidohydrolase / Cyanoamino Acid Metabolism / Nitrogen Metabolism Ec:3.5.1.1 Ec:3.5.1.38 (r0127)
   L-asparagine + H2O -> L-aspartate + Ammonium  (cytosol)
   Genes: 1157004.3.2131_15.peg
   MetaNetX MNXR81754

8. Aspartate Transaminase (ASPTA), EC 2.6.1.1
   2-Oxoglutarate + L-aspartate <-> L-glutamate + Oxaloacetate  (cytosol)
   Genes: 1157004.3.2587.peg
   Rhea 21827; KEGG R00355; MetaNetX MNXR96079

Genes: 1157004.3.2092.peg, 1157004.3.2361.peg, 1157004.3.12.peg, 1157004.3.1610_26.peg, 1157004.3.2557_25.peg, 1157004.3.1611_23.peg, 1157004.3.2587.peg, 1157004.3.2131_15.peg